One subsystem of iMM904_NADcorrected_1127_MTHFDi (tlawrence3/Tasmanian-Devil), a genome-scale metabolic model of Saccharomyces cerevisiae S288C: 34 reactions and 17 genes.

1. acetyl CoA C acetyltransferase
   2 Acetyl_CoA → Acetoacetyl_CoA + Coenzyme_A  (cytoplasm)
   Genes: ERG10 [YPL028W]

2. fatty acid CoA ligase tetradecanoate
   ATP + Coenzyme_A + tetradecanoate n C140 ⇌ AMP + Diphosphate + Tetradecanoyl CoA n C140CoA  (cytoplasm)
   Genes: FAA1 [YOR317W] or FAA3 [YIL009W] or FAA4 [YMR246W]

3. fatty acyl CoA synthase n C160CoA, EC 2.3.1.86
   3 H + Malonyl_CoA + 2 Nicotinamide adenine dinucleotide phosphate reduced + Tetradecanoyl CoA n C140CoA → CO2 + Coenzyme_A + H2O + 2 NADP+ + Palmitoyl CoA n C160CoA  (cytoplasm)
   Genes: ACB1 [YGR037C] and ACC1 [YNR016C] and (FAS1 [YKL182W] and FAS2 [YPL231W])

4. fatty acid CoA ligase hexadecanoate, EC 6.2.1.3
   ATP + Coenzyme_A + Hexadecanoate n C160 ⇌ AMP + Palmitoyl CoA n C160CoA + Diphosphate  (cytoplasm)
   Genes: FAA1 [YOR317W] or FAA3 [YIL009W] or FAA4 [YMR246W]

5. Palmitoyl CoA desaturase n C160CoA n C161CoA, EC 1.14.19.1
   H + Nicotinamide adenine dinucleotide phosphate reduced + O2 + Palmitoyl CoA n C160CoA → 2 H2O + Hexadecenoyl CoA n C161CoA + NADP+  (cytoplasm)
   Genes: OLE1 [YGL055W]

6. fatty acid CoA ligase hexadecenoate
   ATP + Coenzyme_A + Hexadecenoate n C161 ⇌ AMP + Hexadecenoyl CoA n C161CoA + Diphosphate  (cytoplasm)
   Genes: FAA1 [YOR317W] or FAA3 [YIL009W] or FAA4 [YMR246W]

7. fatty acyl CoA synthase n C180CoA, EC 2.3.1.86
   3 H + Malonyl_CoA + 2 Nicotinamide adenine dinucleotide phosphate reduced + Palmitoyl CoA n C160CoA → CO2 + Coenzyme_A + H2O + 2 NADP+ + Stearoyl CoA n C180CoA  (cytoplasm)
   Genes: ACB1 [YGR037C] and ACC1 [YNR016C] and (FAS1 [YKL182W] and FAS2 [YPL231W])

8. fatty acid CoA ligase octadecanoate, EC 6.2.1.3
   ATP + Coenzyme_A + octadecanoate n C180 ⇌ AMP + Diphosphate + Stearoyl CoA n C180CoA  (cytoplasm)
   Genes: FAA1 [YOR317W] or FAA3 [YIL009W] or FAA4 [YMR246W]

9. stearoyl CoA desaturase n C180CoA n C181CoA, EC 1.14.19.1
   H + Nicotinamide adenine dinucleotide phosphate reduced + O2 + Stearoyl CoA n C180CoA → 2 H2O + NADP+ + Octadecenoyl CoA n C181CoA  (cytoplasm)
   Genes: OLE1 [YGL055W]

10. Oleoyl CoA desaturase n C181CoA n C182CoA
   H + Nicotinamide adenine dinucleotide phosphate reduced + O2 + Octadecenoyl CoA n C181CoA → 2 H2O + NADP+ + Octadecynoyl CoA n C182CoA  (cytoplasm)

11. fatty acid CoA ligase octadecynoate
   ATP + Coenzyme_A + octadecadienoate n C182 ⇌ AMP + Octadecynoyl CoA n C182CoA + Diphosphate  (cytoplasm)
   Genes: FAA1 [YOR317W] or FAA4 [YMR246W] or FAA3 [YIL009W]

12. fatty acid CoA ligase octadecenoate
   ATP + Coenzyme_A + octadecenoate n C181 ⇌ AMP + Octadecenoyl CoA n C181CoA + Diphosphate  (cytoplasm)
   Genes: FAA1 [YOR317W] or FAA3 [YIL009W] or FAA4 [YMR246W]

13. acetyl CoA C acetyltransferase mitochondrial, EC 2.3.1.9
   2 Acetyl_CoA → Acetoacetyl_CoA + Coenzyme_A  (mitochondrion)
   Genes: ERG10 [YPL028W]

14. Acetyl CoA ACP transacylase, EC 2.3.1.-, 2.3.1.179, 2.3.1.180
   acyl carrier protein + Acetyl_CoA ⇌ Acetyl_ACP + Coenzyme_A  (mitochondrion)
   Genes: ACP1 [YKL192C] and CEM1 [YER061C] and HTD2 [YHR067W] and MCT1 [YOR221C] and ETR1 [YBR026C] and OAR1 [YKL055C]

15. fatty acyl ACP synthase n C80ACP mitochondrial lumped reaction
   Acetyl_ACP + 9 H + 3 Malonyl acyl carrier protein + 6 Nicotinamide adenine dinucleotide phosphate reduced → 3 acyl carrier protein + 3 CO2 + 3 H2O + 6 NADP+ + Octanoyl ACP n C80ACP  (mitochondrion)
   Genes: ACP1 [YKL192C] and CEM1 [YER061C] and HTD2 [YHR067W] and MCT1 [YOR221C] and ETR1 [YBR026C] and OAR1 [YKL055C]

16. Malonyl CoA ACP transacylase mitochondrial, EC 2.3.1.-, 2.3.1.0, 2.3.1.39
   acyl carrier protein + Malonyl_CoA ⇌ Coenzyme_A + Malonyl acyl carrier protein  (mitochondrion)
   Genes: ACP1 [YKL192C] and CEM1 [YER061C] and HTD2 [YHR067W] and MCT1 [YOR221C] and ETR1 [YBR026C] and OAR1 [YKL055C]

17. fatty acyl ACP synthase n C100ACP mitochondrial
   3 H + Malonyl acyl carrier protein + 2 Nicotinamide adenine dinucleotide phosphate reduced + Octanoyl ACP n C80ACP → acyl carrier protein + CO2 + Decanoyl ACP n C100ACP + H2O + 2 NADP+  (mitochondrion)
   Genes: ACP1 [YKL192C] and CEM1 [YER061C] and HTD2 [YHR067W] and MCT1 [YOR221C] and ETR1 [YBR026C] and OAR1 [YKL055C]

18. fatty acyl ACP synthase n C120ACP mitochondrial
   Decanoyl ACP n C100ACP + 3 H + Malonyl acyl carrier protein + 2 Nicotinamide adenine dinucleotide phosphate reduced → acyl carrier protein + CO2 + Dodecanoyl ACP n C120ACP + H2O + 2 NADP+  (mitochondrion)
   Genes: ACP1 [YKL192C] and CEM1 [YER061C] and HTD2 [YHR067W] and MCT1 [YOR221C] and ETR1 [YBR026C] and OAR1 [YKL055C]

19. fatty acyl ACP synthase n C140ACP mitochondrial
   Dodecanoyl ACP n C120ACP + 3 H + Malonyl acyl carrier protein + 2 Nicotinamide adenine dinucleotide phosphate reduced → acyl carrier protein + CO2 + H2O + Myristoyl ACP n C140ACP + 2 NADP+  (mitochondrion)
   Genes: ACP1 [YKL192C] and CEM1 [YER061C] and HTD2 [YHR067W] and MCT1 [YOR221C] and ETR1 [YBR026C] and OAR1 [YKL055C]

20. fatty acyl ACP synthase n C160ACP mitochondrial
   3 H + Malonyl acyl carrier protein + Myristoyl ACP n C140ACP + 2 Nicotinamide adenine dinucleotide phosphate reduced → acyl carrier protein + CO2 + H2O + 2 NADP+ + Palmitoyl ACP n C160ACP  (mitochondrion)
   Genes: ACP1 [YKL192C] and CEM1 [YER061C] and HTD2 [YHR067W] and MCT1 [YOR221C] and ETR1 [YBR026C] and OAR1 [YKL055C]

21. acetyl CoA carboxylase reversible reaction
   Acetyl_CoA + ATP + Bicarbonate ⇌ ADP + H + Malonyl_CoA + Phosphate  (cytoplasm)
   Genes: ACC1 [YNR016C]

22. fatty acid synthase n C100, EC 2.3.1.85
   3 H + Malonyl_CoA + 2 Nicotinamide adenine dinucleotide phosphate reduced + octanoate n C80 → CO2 + Coenzyme_A + Decanoate n C100 + H2O + 2 NADP+  (cytoplasm)
   Genes: ACB1 [YGR037C] and ACC1 [YNR016C] and (FAS1 [YKL182W] and FAS2 [YPL231W])

23. fatty acid synthase n C120, EC 2.3.1.85
   Decanoate n C100 + 3 H + Malonyl_CoA + 2 Nicotinamide adenine dinucleotide phosphate reduced → CO2 + Coenzyme_A + Dodecanoate n C120 + H2O + 2 NADP+  (cytoplasm)
   Genes: ACB1 [YGR037C] and ACC1 [YNR016C] and (FAS1 [YKL182W] and FAS2 [YPL231W])

24. fatty acid synthase n C140, EC 2.3.1.85
   Dodecanoate n C120 + 3 H + Malonyl_CoA + 2 Nicotinamide adenine dinucleotide phosphate reduced → CO2 + Coenzyme_A + H2O + 2 NADP+ + tetradecanoate n C140  (cytoplasm)
   Genes: ACB1 [YGR037C] and ACC1 [YNR016C] and (FAS1 [YKL182W] and FAS2 [YPL231W])

25. fatty acid synthase n C160, EC 2.3.1.85
   3 H + Malonyl_CoA + 2 Nicotinamide adenine dinucleotide phosphate reduced + tetradecanoate n C140 → CO2 + Coenzyme_A + H2O + Hexadecanoate n C160 + 2 NADP+  (cytoplasm)
   Genes: ACB1 [YGR037C] and ACC1 [YNR016C] and (FAS1 [YKL182W] and FAS2 [YPL231W])

26. fatty acid synthase n C180, EC 2.3.1.85
   3 H + Hexadecanoate n C160 + Malonyl_CoA + 2 Nicotinamide adenine dinucleotide phosphate reduced → CO2 + Coenzyme_A + H2O + 2 NADP+ + octadecanoate n C180  (cytoplasm)
   Genes: ACB1 [YGR037C] and ACC1 [YNR016C] and (FAS1 [YKL182W] and FAS2 [YPL231W])

27. fatty acid synthase n C181
   4 H + Hexadecanoate n C160 + Malonyl_CoA + 3 Nicotinamide adenine dinucleotide phosphate reduced + O2 → CO2 + Coenzyme_A + 3 H2O + 3 NADP+ + octadecenoate n C181  (cytoplasm)
   Genes: ELO1 [YJL196C]

28. fatty acid synthase n C161
   4 H + Malonyl_CoA + 3 Nicotinamide adenine dinucleotide phosphate reduced + O2 + tetradecanoate n C140 → CO2 + Coenzyme_A + 3 H2O + Hexadecenoate n C161 + 3 NADP+  (cytoplasm)
   Genes: ELO1 [YJL196C]

29. fatty acyl CoA synthase n C100CoA, EC 2.3.1.86
   3 H + Malonyl_CoA + 2 Nicotinamide adenine dinucleotide phosphate reduced + Octanoyl CoA n C80CoA → CO2 + Coenzyme_A + Decanoyl CoA n C100CoA + H2O + 2 NADP+  (cytoplasm)
   Genes: ACB1 [YGR037C] and ACC1 [YNR016C] and (FAS1 [YKL182W] and FAS2 [YPL231W])

30. fatty acyl CoA synthase n C120CoA, EC 2.3.1.86
   Decanoyl CoA n C100CoA + 3 H + Malonyl_CoA + 2 Nicotinamide adenine dinucleotide phosphate reduced → CO2 + Coenzyme_A + Dodecanoyl CoA n C120CoA + H2O + 2 NADP+  (cytoplasm)
   Genes: ACB1 [YGR037C] and ACC1 [YNR016C] and (FAS1 [YKL182W] and FAS2 [YPL231W])

31. fatty acyl CoA synthase n C140CoA, EC 2.3.1.86
   Dodecanoyl CoA n C120CoA + 3 H + Malonyl_CoA + 2 Nicotinamide adenine dinucleotide phosphate reduced → CO2 + Coenzyme_A + H2O + 2 NADP+ + Tetradecanoyl CoA n C140CoA  (cytoplasm)
   Genes: ACB1 [YGR037C] and ACC1 [YNR016C] and (FAS1 [YKL182W] and FAS2 [YPL231W])

32. fatty acyl CoA synthase n C80CoA lumped reaction, EC 2.3.1.86
   Acetyl_CoA + 9 H + 3 Malonyl_CoA + 6 Nicotinamide adenine dinucleotide phosphate reduced → 3 CO2 + 3 Coenzyme_A + 3 H2O + 6 NADP+ + Octanoyl CoA n C80CoA  (cytoplasm)
   Genes: ACB1 [YGR037C] and ACC1 [YNR016C] and (FAS1 [YKL182W] and FAS2 [YPL231W])

33. fatty acid synthase n C80 lumped reaction, EC 2.3.1.85
   Acetyl_CoA + 8 H + 3 Malonyl_CoA + 6 Nicotinamide adenine dinucleotide phosphate reduced → 3 CO2 + 4 Coenzyme_A + 2 H2O + 6 NADP+ + octanoate n C80  (cytoplasm)
   Genes: ACB1 [YGR037C] and ACC1 [YNR016C] and (FAS1 [YKL182W] and FAS2 [YPL231W])

34. Acetyl Coa carboxylase mitochondrial, EC 6.4.1.2
   Acetyl_CoA + ATP + Bicarbonate ⇌ ADP + H + Malonyl_CoA + Phosphate  (mitochondrion)
   Genes: HFA1 [YMR207C]

Subsystem: Fatty Acid Biosynthesis